Nitrogen metabolism in Bacteroides thetaiotaomicron
Subsystem of Bacteroides_thetaiotaomicron_VPI_5482.mat&Lactobacillus_plantarum_JDM1.mat (Aruldoss-Immanuel/Community_model), a genome-scale metabolic model of Bacteroides thetaiotaomicron. It holds 3 reactions and 8 genes.

- 2 H+ [e org1] + 3 Menaquinol 8 [c org1] + Nitrite [e org1] => 2 H2O [e org1] + 3 Menaquinone 8 [c org1] + Ammonium [e org1]. Ammonia-forming cytochrome c nitrite reductase, periplasmic (Menaquinol), encoded by BT_1418_org1 and BT_1417_org1 and BT_1416_org1 and BT_1415_org1.
- 2 H+ [c org2] + Nitrate [c org2] + Ubiquinol-8 [c org2] => H2O [c org2] + 2 H+ [e org2] + Nitrite [c org2] + Ubiquinone-8 [c org2]. Nitrate reductase (Ubiquinol-8), encoded by 644042.15.peg.1283_org2 and 644042.15.peg.1286_org2 and 644042.15.peg.1284_org2 and 644042.15.peg.1285_org2.
- 2 H+ [c org2] + Menaquinol 8 [c org2] + Nitrate [c org2] => H2O [c org2] + 2 H+ [e org2] + Menaquinone 8 [c org2] + Nitrite [c org2]. Nitrate reductase (Menaquinol-8), encoded by 644042.15.peg.1283_org2 and 644042.15.peg.1286_org2 and 644042.15.peg.1284_org2 and 644042.15.peg.1285_org2.

Genes: BT_1418_org1, BT_1417_org1, BT_1416_org1, BT_1415_org1, 644042.15.peg.1283_org2, 644042.15.peg.1286_org2, 644042.15.peg.1284_org2, 644042.15.peg.1285_org2